Beta oxidation of unsaturated fatty acids (n-9) (mitochondrial) in Homo sapiens
Subsystem of blankName (saracardoso/Metabolic_Models), a genome-scale metabolic model of Homo sapiens. It holds 21 reactions and 14 genes.

1. MAR03218, EC 1.3.8.7, 1.3.8.8, 1.3.8.9, 1.3.99.-
   (13Z)-docosenoyl-CoA + FAD → FADH2 + trans,cis-2,13-docosadienoyl-CoA  (mitochondria)
   Genes: ACADVL or ACADL or ACADM or ACAD9

2. MAR03219, EC 4.2.1.17
   H2O + trans,cis-2,13-docosadienoyl-CoA → 3(S)-hydroxy-13-cis-docosenoyl-CoA  (mitochondria)
   Genes: HADHA and EHHADH and ECHS1

3. MAR03220, EC 1.1.1.35, 1.1.1.211
   3(S)-hydroxy-13-cis-docosenoyl-CoA + NAD+ → 3-oxo-13cis-docosenoyl-CoA + H+ + NADH  (mitochondria)
   Genes: HSD17B10 and HADHA and HADH

4. MAR03221, EC 2.3.1.16, 1.1.1.211
   3-oxo-13cis-docosenoyl-CoA + CoA → (11Z)-eicosenoyl-CoA + acetyl-CoA  (mitochondria)
   Genes: HADHA and HADHB and ACAA2

5. MAR03222, EC 1.3.8.7, 1.3.8.8, 1.3.8.9, 1.3.99.-
   (11Z)-eicosenoyl-CoA + FAD → FADH2 + trans,cis-2,11-eicosadienoyl-CoA  (mitochondria)
   Genes: ACADVL or ACADL or ACADM or ACAD9

6. MAR03223, EC 4.2.1.17
   H2O + trans,cis-2,11-eicosadienoyl-CoA → 3(S)-hydroxy-11-cis-eicosenoyl-CoA  (mitochondria)
   Genes: HADHA and EHHADH and ECHS1

7. MAR03224, EC 1.1.1.35, 1.1.1.211
   3(S)-hydroxy-11-cis-eicosenoyl-CoA + NAD+ → 3-oxo-11-cis-eicosenoyl-CoA + H+ + NADH  (mitochondria)
   Genes: HSD17B10 and HADHA and HADH

8. MAR03225, EC 2.3.1.16, 1.1.1.211
   3-oxo-11-cis-eicosenoyl-CoA + CoA → acetyl-CoA + oleoyl-CoA  (mitochondria)
   Genes: HADHA and HADHB and ACAA2

9. MAR03226, EC 1.3.8.7, 1.3.8.8, 1.3.8.9, 1.3.99.-
   FAD + oleoyl-CoA → FADH2 + trans,cis-octadeca-2,9-dienoyl-CoA  (mitochondria)
   Genes: ACADVL or ACADL or ACADM or ACAD9

10. MAR03227, EC 4.2.1.17
   H2O + trans,cis-octadeca-2,9-dienoyl-CoA → (S)-3-hydroxyoleyleoyl-CoA  (mitochondria)
   Genes: HADHA and EHHADH and ECHS1

11. MAR03228, EC 1.1.1.35, 1.1.1.211
   (S)-3-hydroxyoleyleoyl-CoA + NAD+ → 3-oxooleoyl-CoA + H+ + NADH  (mitochondria)
   Genes: HSD17B10 and HADHA and HADH

12. MAR03229, EC 2.3.1.16, 1.1.1.211
   3-oxooleoyl-CoA + CoA → 7-hexadecenoyl-CoA + acetyl-CoA  (mitochondria)
   Genes: HADHA and HADHB and ACAA2 Closed in the default model.

13. MAR03230, EC 1.3.8.7, 1.3.8.8, 1.3.8.9, 1.3.99.-
   7-hexadecenoyl-CoA + FAD → FADH2 + trans,cis-hexadeca-2,7-dienoyl-CoA  (mitochondria)
   Genes: ACADVL or ACADL or ACADM or ACAD9
   Evidence: PMID 1047780, 8973539, 11135616

14. MAR03231, EC 4.2.1.17
   H2O + trans,cis-hexadeca-2,7-dienoyl-CoA → (S)-3-hydroxy-7-hexadecenoyl-CoA  (mitochondria)
   Genes: HADHA and EHHADH and ECHS1
   Evidence: PMID 9920399, 10407780, 9568246, 7923814

15. MAR03232, EC 1.1.1.35, 1.1.1.211
   (S)-3-hydroxy-7-hexadecenoyl-CoA + NAD+ → 3-oxo-7-hexadecenoyl-CoA + H+ + NADH  (mitochondria)
   Genes: HSD17B10 and HADHA and HADH
   Evidence: PMID 7923814, 8319713, 11427448, 9920399

16. MAR03233, EC 2.3.1.16, 1.1.1.211
   3-oxo-7-hexadecenoyl-CoA + CoA → 5-tetradecenoyl-CoA + acetyl-CoA  (mitochondria)
   Genes: HADHA and HADHB and ACAA2
   Evidence: PMID 7923814, 9920399, 9568246

17. MAR03234, EC 1.3.8.7, 1.3.8.8, 1.3.8.9, 1.3.99.-
   5-tetradecenoyl-CoA + FAD → FADH2 + trans,cis-myristo-2,5-dienoyl-CoA  (mitochondria)
   Genes: ACADVL or ACADL or ACADM or ACAD9
   Evidence: PMID 1047780, 8973539, 11135616

18. MAR03235, EC 4.2.1.17
   H2O + trans,cis-myristo-2,5-dienoyl-CoA → cis-(3S)-hydroxytetradec-5-enoyl-CoA  (mitochondria)
   Genes: HADHA and EHHADH and ECHS1
   Evidence: PMID 9568246, 7923814, 9920399, 10407780

19. MAR03236, EC 1.1.1.35, 1.1.1.211
   cis-(3S)-hydroxytetradec-5-enoyl-CoA + NAD+ → 3-oxomyrist-5-enoyl-CoA + H+ + NADH  (mitochondria)
   Genes: HSD17B10 and HADHA and HADH
   Evidence: PMID 8319713, 11427448, 9920399, 7923814

20. MAR03237, EC 2.3.1.16, 1.1.1.211
   3-oxomyrist-5-enoyl-CoA + CoA → (3Z)-dodecenoyl-CoA + acetyl-CoA  (mitochondria)
   Genes: HADHA and HADHB and ACAA2
   Evidence: PMID 9920399, 9568246, 7923814

21. MAR03239, EC 5.3.3.8, 5.3.3.-
   (2E)-dodecenoyl-CoA ⇌ (3Z)-dodecenoyl-CoA  (mitochondria)
   Genes: ECH1 or ECI1 or ECI2
   Evidence: PMID 8486162